Path2Models BMID000000141320: genome-scale metabolic model of Syntrophobotulus glycolicus (strain DSM 8271 / FlGlyR)
Generated automatically from KEGG and MetaCyc with the SuBliMinaL Toolbox for the Path2Models project (PMID 24180668). The file also holds 1588 placeholder transport steps without genes, one for each metabolite, which are not listed.

The model has 1538 reactions, 3115 metabolites and 1228 genes. Metabolites by compartment: intracellular 1541, extracellular 1541, biomass 33.
The model assigns no subsystems; reactions are grouped by the KEGG pathway of their KEGG reaction, so a group may be only a fragment of its pathway. Arrows are two-way because the pipeline did not curate directions.

Subsystems (reactions, genes):
- Reactions with no subsystem: 597, 414
- Purine metabolism: 91, 103
- Pyrimidine metabolism: 67, 66
- Porphyrin and chlorophyll metabolism: 55, 62
- Arginine and proline metabolism: 46, 71
- Fatty acid biosynthesis: 43, 12
- Cysteine and methionine metabolism: 39, 64
- Glycolysis / Gluconeogenesis: 36, 46
- Methane metabolism: 32, 45
- Pyruvate metabolism: 31, 43
- Phenylalanine, tyrosine and tryptophan biosynthesis: 30, 50
- One carbon pool by folate: 28, 24
- Amino sugar and nucleotide sugar metabolism: 27, 38
- Folate biosynthesis: 27, 21
- Carbon fixation pathways in prokaryotes: 26, 44
- Valine, leucine and isoleucine biosynthesis: 25, 31
- Aminoacyl-tRNA biosynthesis: 25, 47
- Alanine, aspartate and glutamate metabolism: 24, 43
- Pantothenate and CoA biosynthesis: 23, 39
- Glycine, serine and threonine metabolism: 22, 41
- Ubiquinone and other terpenoid-quinone biosynthesis: 22, 16
- Pentose phosphate pathway: 21, 31
- Citrate cycle (TCA cycle): 21, 27
- Glyoxylate and dicarboxylate metabolism: 21, 33
- Carbon fixation in photosynthetic organisms: 19, 31
- Lysine biosynthesis: 18, 26
- Butanoate metabolism: 18, 19
- Glycerophospholipid metabolism: 17, 23
- Nicotinate and nicotinamide metabolism: 17, 16
- Terpenoid backbone biosynthesis: 17, 25
- Peptidoglycan biosynthesis: 16, 25
- Fructose and mannose metabolism: 14, 18
- Glutathione metabolism: 13, 10
- Histidine metabolism: 13, 26
- Tyrosine metabolism: 13, 12
- Starch and sucrose metabolism: 12, 19
- Nitrogen metabolism: 12, 65
- Thiamine metabolism: 12, 16
- Riboflavin metabolism: 12, 18
- Galactose metabolism: 11, 12
- Propanoate metabolism: 11, 12
- Sulfur metabolism: 11, 19
- Glycerolipid metabolism: 11, 16
- Phenylalanine metabolism: 11, 24
- Tryptophan metabolism: 11, 5
- beta-Alanine metabolism: 10, 13
- Valine, leucine and isoleucine degradation: 10, 7
- Selenocompound metabolism: 10, 16
- Biotin metabolism: 9, 7
- Vitamin B6 metabolism: 7, 6
- Lysine degradation: 6, 4
- Benzoate degradation: 6, 5
- D-Glutamine and D-glutamate metabolism: 6, 15
- Streptomycin biosynthesis: 6, 8
- Chloroalkane and chloroalkene degradation: 6, 23
- Pentose and glucuronate interconversions: 5, 10
- Biosynthesis of unsaturated fatty acids: 5, 6
- Cyanoamino acid metabolism: 5, 10
- C5-Branched dibasic acid metabolism: 5, 14
- Taurine and hypotaurine metabolism: 5, 9
- Polyketide sugar unit biosynthesis: 4, 6
- Arachidonic acid metabolism: 4, 6
- Ascorbate and aldarate metabolism: 3, 2
- Fatty acid degradation: 3, 7
- Glucosinolate biosynthesis: 3, 3
- Isoquinoline alkaloid biosynthesis: 3, 6
- Lipopolysaccharide biosynthesis: 3, 2
- Polycyclic aromatic hydrocarbon degradation: 3, 1
- Phenylpropanoid biosynthesis: 3, 1
- Atrazine degradation: 2, 14
- Novobiocin biosynthesis: 2, 7
- Tropane, piperidine and pyridine alkaloid biosynthesis: 2, 8
- Dioxin degradation: 2, 3
- Xylene degradation: 2, 3
- D-Alanine metabolism: 2, 8
- Butirosin and neomycin biosynthesis: 2, 7
- Naphthalene degradation: 2, 2
- Sesquiterpenoid and triterpenoid biosynthesis: 2, 1
- Retinol metabolism: 2, 1
- Aminobenzoate degradation: 2, 1
- Monoterpenoid biosynthesis: 2, 0
- Inositol phosphate metabolism: 1, 2
- Benzoxazinoid biosynthesis: 1, 4
- Biosynthesis of vancomycin group antibiotics: 1, 2
- Tetracycline biosynthesis: 1, 4
- Aflatoxin biosynthesis: 1, 4
- Zeatin biosynthesis: 1, 1
- N-Glycan biosynthesis: 1, 2
- Phosphonate and phosphinate metabolism: 1, 1
- Biosynthesis of ansamycins: 1, 3
- Limonene and pinene degradation: 1, 1
- Nitrotoluene degradation: 1, 1
- Penicillin and cephalosporin biosynthesis: 1, 1
- Steroid biosynthesis: 1, 0
- Biosynthesis of siderophore group nonribosomal peptides: 1, 1
- Primary bile acid biosynthesis: 1, 1

Biomass reaction BIOMASS_REACTION: glycine + L-tyrosine zwitterion + L-aspartate(1-) + L-lysinium(1+) + L-threonine zwitterion + L-isoleucine zwitterion + L-leucine zwitterion + L-valine zwitterion + L-argininium(1+) + L-asparagine zwitterion + glutamate(1-) + L-glutamine zwitterion + L-proline + L-histidine zwitterion + L-alanine zwitterion + L-serine + L-cysteine zwitterion + L-methionine zwitterion + L-phenylalanine + L-tryptophan zwitterion + AMP + GMP(3-) + CMP + UMP(2-) + dAMP + dGMP(2-) + dCMP(2-) + dTMP + glycogen + ATP => ADP + phosphate + biomass